Cardiolipin Biosynthesis CL(20:3(11Z,14Z,17Z)/20:2(11Z,14Z)/22:5(7Z,10Z,13Z,16Z,19Z)/20:4(5Z,8Z,11Z,14Z)) (SMP0329933)

Organism: Mus musculus
Category: Metabolite Pathway / Metabolic

Description
Cardiolipin (CL) is an important component of the inner mitochondrial membrane where it constitutes about 20% of the total lipid composition. It is essential for the optimal function of numerous enzymes that are involved in mitochondrial energy metabolism (Wikipedia). Cardiolipin biosynthesis occurs mainly in the mitochondria, but there also exists an alternative synthesis route for CDP-diacylglycerol that takes place in the endoplasmic reticulum. This second route may supplement this pathway. All membrane-localized enzymes are coloured dark green in the image. First, dihydroxyacetone phosphate (or glycerone phosphate) from glycolysis is used by the cytosolic enzyme glycerol-3-phosphate dehydrogenase [NAD(+)] to synthesize sn-glycerol 3-phosphate. Second, the mitochondrial outer membrane enzyme glycerol-3-phosphate acyltransferase esterifies an acyl-group to the sn-1 position of sn-glycerol 3-phosphate to form 1-acyl-sn-glycerol 3-phosphate (lysophosphatidic acid or LPA). Third, the enzyme 1-acyl-sn-glycerol-3-phosphate acyltransferase converts LPA into phosphatidic acid (PA or 1,2-diacyl-sn-glycerol 3-phosphate) by esterifying an acyl-group to the sn-2 position of the glycerol backbone. PA is then transferred to the inner mitochondrial membrane to continue cardiolipin synthesis. Fourth, magnesium-dependent phosphatidate cytidylyltransferase catalyzes the conversion of PA into CDP-diacylglycerol. Fifth, CDP-diacylglycerol--glycerol-3-phosphate 3-phosphatidyltransferase synthesizes phosphatidylglycerophosphate (PGP). Sixth, phosphatidylglycerophosphatase and protein-tyrosine phosphatase dephosphorylates PGP to form phosphatidylglycerol (PG). Last, cardiolipin synthase catalyzes the synthesis of cardiolipin by transferring a phosphatidyl group from a second CDP-diacylglycerol to PG. It requires a divalent metal cation cofactor.

Reactions among these elements
1. Dihydroxyacetone phosphate + NADH => Glycerol 3-phosphate + NAD; catalysed by Glycerol-3-phosphate dehydrogenase [NAD(+)], cytoplasmic (Gpd1)

Proteins
Glycerol-3-phosphate dehydrogenase [NAD(+)], cytoplasmic (Gpd1, P13707); Glycerol-3-phosphate dehydrogenase [NAD(+)], cytoplasmic (Gpd1, Q5DTS5); 1-Acyl-sn-glycerol-3-phosphate acyltransferase epsilon (Agpat5, Q9D1E8); 1-acyl-sn-glycerol-3-phosphate acyltransferase epsilon (Agpat5, Q8CGN6); Phosphatidate cytidylyltransferase 2 (Cds2, Q99L43); Phosphatidate cytidylyltransferase 2 (Cds2, Q6NSU1); CDP-diacylglycerol--glycerol-3-phosphate 3-phosphatidyltransferase, mitochondrial (Pgs1, Q8BHF7); CDP-diacylglycerol--glycerol-3-phosphate 3-phosphatidyltransferase, mitochondrial (Pgs1, Q8R4R7); Phosphatidylglycerophosphatase and protein-tyrosine phosphatase 1 (Ptpmt1, Q66GT5); Phosphatidylglycerophosphatase and protein-tyrosine phosphatase 1 (Ptpmt1, Q9D622); Glycerol-3-phosphate acyltransferase; Cardiolipin synthase

Genes in the diagram
Gpam, Crls1

Metabolites
CDP-DG(22:5(7Z,10Z,13Z,16Z,19Z)/20:4(5Z,8Z,11Z,14Z)); Coenzyme A; Cytidine monophosphate; Cytidine triphosphate; Dihydroxyacetone phosphate; Eicosadienoyl-CoA; Eicosatrienoyl-CoA; Glycerol 3-phosphate; Hydrogen Ion; NAD; NADH; PG(16:0/16:0); Phosphate; Pyrophosphate; Water

References
PMID 3027100, PMID 3755721, PMID 3015943, PMID 1721057, PMID 16682971, PMID 16141072